# Cardiolipin Biosynthesis CL(i-13:0/17:0/i-20:0/25:0) (PW239103)

Organism: Homo sapiens
Category: Metabolic

## Summary
Cardiolipin (CL) is an important component of the inner mitochondrial membrane where it constitutes about 20% of the total lipid composition. It is essential for the optimal function of numerous enzymes that are involved in mitochondrial energy metabolism (Wikipedia). Cardiolipin biosynthesis occurs mainly in the mitochondria, but there also exists an alternative synthesis route for CDP-diacylglycerol that takes place in the endoplasmic reticulum. This second route may supplement this pathway. All membrane-localized enzymes are coloured dark green in the image. First, dihydroxyacetone phosphate (or glycerone phosphate) from glycolysis is used by the cytosolic enzyme glycerol-3-phosphate dehydrogenase [NAD(+)] to synthesize sn-glycerol 3-phosphate. Second, the mitochondrial outer membrane enzyme glycerol-3-phosphate acyltransferase esterifies an acyl-group to the sn-1 position of sn-glycerol 3-phosphate to form 1-acyl-sn-glycerol 3-phosphate (lysophosphatidic acid or LPA). Third, the enzyme 1-acyl-sn-glycerol-3-phosphate acyltransferase converts LPA into phosphatidic acid (PA or 1,2-diacyl-sn-glycerol 3-phosphate) by esterifying an acyl-group to the sn-2 position of the glycerol backbone. PA is then transferred to the inner mitochondrial membrane to continue cardiolipin synthesis. Fourth, magnesium-dependent phosphatidate cytidylyltransferase catalyzes the conversion of PA into CDP-diacylglycerol. Fifth, CDP-diacylglycerol--glycerol-3-phosphate 3-phosphatidyltransferase synthesizes phosphatidylglycerophosphate (PGP). Sixth, phosphatidylglycerophosphatase and protein-tyrosine phosphatase dephosphorylates PGP to form phosphatidylglycerol (PG). Last, cardiolipin synthase catalyzes the synthesis of cardiolipin by transferring a phosphatidyl group from a second CDP-diacylglycerol to PG. It requires a divalent metal cation cofactor.

## Reactions among these elements
1. Dihydroxyacetone phosphate + NADH => Glycerol 3-phosphate + NAD; catalyst: Glycerol-3-phosphate dehydrogenase [NAD(+)], cytoplasmic (GPD1)
2. Isotridecanoyl-CoA + Glycerol 3-phosphate => Coenzyme A + LysoPA(i-13:0/0:0); catalyst: Glycerol-3-phosphate acyltransferase (GPAM)

## Proteins
Glycerol-3-phosphate dehydrogenase [NAD(+)], cytoplasmic (GPD1, P21695); 1-Acyl-sn-glycerol-3-phosphate acyltransferase epsilon (AGPAT5, Q9NUQ2); Phosphatidate cytidylyltransferase 2 (CDS2, O95674); CDP-diacylglycerol--glycerol-3-phosphate 3-phosphatidyltransferase, mitochondrial (PGS1, Q32NB8); Phosphatidylglycerophosphatase and protein-tyrosine phosphatase 1 (PTPMT1, Q8WUK0); Cardiolipin synthase (CRLS1, Q9UJA2); Glycerol-3-phosphate acyltransferase

## Genes in the diagram
GPAM

## Metabolites
Coenzyme A; Cytidine monophosphate; Cytidine triphosphate; Dihydroxyacetone phosphate; Glycerol 3-phosphate; Heptadecanoyl-CoA; Hydrogen Ion; Isotridecanoyl-CoA; LysoPA(i-13:0/0:0); NAD; NADH; PG(16:0/16:0); Phosphate; Pyrophosphate; Water

## References
PMID 16678169, PMID 21173190, PMID 22409430, PMID 18238778, PMID 16460752